Cardiolipin Biosynthesis CL(18:4(6Z,9Z,12Z,15Z)/20:5(5Z,8Z,11Z,14Z,17Z)/18:0/18:0) (SMP0298371)

Organism: Mus musculus
Category: Metabolite Pathway / Metabolic

Summary
Cardiolipin (CL) is an important component of the inner mitochondrial membrane where it constitutes about 20% of the total lipid composition. It is essential for the optimal function of numerous enzymes that are involved in mitochondrial energy metabolism (Wikipedia). Cardiolipin biosynthesis occurs mainly in the mitochondria, but there also exists an alternative synthesis route for CDP-diacylglycerol that takes place in the endoplasmic reticulum. This second route may supplement this pathway. All membrane-localized enzymes are coloured dark green in the image. First, dihydroxyacetone phosphate (or glycerone phosphate) from glycolysis is used by the cytosolic enzyme glycerol-3-phosphate dehydrogenase [NAD(+)] to synthesize sn-glycerol 3-phosphate. Second, the mitochondrial outer membrane enzyme glycerol-3-phosphate acyltransferase esterifies an acyl-group to the sn-1 position of sn-glycerol 3-phosphate to form 1-acyl-sn-glycerol 3-phosphate (lysophosphatidic acid or LPA). Third, the enzyme 1-acyl-sn-glycerol-3-phosphate acyltransferase converts LPA into phosphatidic acid (PA or 1,2-diacyl-sn-glycerol 3-phosphate) by esterifying an acyl-group to the sn-2 position of the glycerol backbone. PA is then transferred to the inner mitochondrial membrane to continue cardiolipin synthesis. Fourth, magnesium-dependent phosphatidate cytidylyltransferase catalyzes the conversion of PA into CDP-diacylglycerol. Fifth, CDP-diacylglycerol--glycerol-3-phosphate 3-phosphatidyltransferase synthesizes phosphatidylglycerophosphate (PGP). Sixth, phosphatidylglycerophosphatase and protein-tyrosine phosphatase dephosphorylates PGP to form phosphatidylglycerol (PG). Last, cardiolipin synthase catalyzes the synthesis of cardiolipin by transferring a phosphatidyl group from a second CDP-diacylglycerol to PG. It requires a divalent metal cation cofactor.

References
PMID 3027100, PMID 3755721, PMID 3015943, PMID 1721057, PMID 16682971, PMID 16141072